One subsystem of E. coli iJR904 (bioasp/meneco-pp), a genome-scale metabolic model of an organism or community that the file does not name: 6 reactions.
The model file names no subsystems; reactions are grouped by the subsystem or pathway that their identifiers have in BiGG, VMH, KEGG or MetaCyc, so a group may be only a fragment of its pathway.

reaction | equation | compartment | EC | gene rule | PMID
DHNPA2 | Dihydroneopterin → Glycolaldehyde + 6-hydroxymethyl dihydropterin | cytosol | - | - | -
Glycolaldehyde dehydrogenase | Glycolaldehyde + H2O + Nicotinamide adenine dinucleotide → 2 H+ + Glycolate C2H3O3 + Nicotinamide adenine dinucleotide - reduced | cytosol | 1.2.1.21 | - | -
Glycine Cleavage System | Glycine + Nicotinamide adenine dinucleotide + 5,6,7,8-Tetrahydrofolate → CO2 + 5,10-Methylenetetrahydrofolate + Ammonium + Nicotinamide adenine dinucleotide - reduced | cytosol | 1.4.4.2, 1.8.1.4, 2.1.2.10 | - | -
Methylenetetrahydrofolate dehydrogenase (NADP) | 5,10-Methylenetetrahydrofolate + Nicotinamide adenine dinucleotide phosphate ⇌ 5,10-Methenyltetrahydrofolate + H+ + Nicotinamide adenine dinucleotide phosphate - reduced | cytosol | 1.5.1.5 | - | -
Methenyltetrahydrofolate cyclohydrolase | H2O + 5,10-Methenyltetrahydrofolate ⇌ 10-Formyltetrahydrofolate | cytosol | 1.5.1.15, 3.5.4.9 | - | -
5,10-methylenetetrahydrofolate reductase (NADH) | H+ + 5,10-Methylenetetrahydrofolate + Nicotinamide adenine dinucleotide - reduced → Nicotinamide adenine dinucleotide + 5-Methyltetrahydrofolate | cytosol | 1.5.1.20 | - | -

Subsystem: Folate Metabolism